A KEGG organism pathway
Organism: Klebsiella pneumoniae Kp52.145 (Prokaryotes > Bacteria > Enterobacteria > Klebsiella)
The steps and any description are KEGG's general ones. This genome's genes are matched to them by orthology.

[Reaction sequence 1]
Step 1: alpha-D-Glucose => alpha-D-Glucose 6-phosphate. ATP + alpha-D-Glucose <=> ADP + alpha-D-Glucose 6-phosphate (R01786, EC 2.7.1.2). Catalysed by glucokinase: glk (BN49_3954).
Step 2: alpha-D-Glucose 6-phosphate <=> D-Fructose 6-phosphate (R13199, EC 5.3.1.9). Catalysed by glucose-6-phosphate isomerase: pgi (BN49_5019).
Step 3: D-Fructose 6-phosphate => D-Fructose 1,6-bisphosphate. ATP + D-Fructose 6-phosphate <=> ADP + D-Fructose 1,6-bisphosphate (R00756, EC 2.7.1.11). Catalysed by 6-phosphofructokinase 1: pfkA (BN49_4633), unnamed protein product (BN49_4667); 6-phosphofructokinase 2: pfkB (BN49_3292).
Step 4: D-Fructose 1,6-bisphosphate <=> Glycerone phosphate + D-Glyceraldehyde 3-phosphate (R01068, EC 4.1.2.13). Catalysed by fructose-bisphosphate aldolase, class II: unnamed protein product (BN49_4664), fba (BN49_1323), fbaA (BN49_0737); fructose-bisphosphate aldolase, class I: fbaB (BN49_3766).
Step 5: Glycerone phosphate <=> D-Glyceraldehyde 3-phosphate. D-Glyceraldehyde 3-phosphate <=> Glycerone phosphate (R01015, EC 5.3.1.1). Catalysed by triosephosphate isomerase (TIM): tpiA (BN49_0102).
Step 6: D-Glyceraldehyde 3-phosphate <=> 3-Phospho-D-glyceroyl phosphate. D-Glyceraldehyde 3-phosphate + Orthophosphate + NAD+ <=> 3-Phospho-D-glyceroyl phosphate + NADH + H+ (R01061, EC 1.2.1.12). Catalysed by glyceraldehyde 3-phosphate dehydrogenase (phosphorylating): unnamed protein product (BN49_2564), gapA (BN49_2329).
Step 7: 3-Phospho-D-glyceroyl phosphate <=> 3-Phospho-D-glycerate. ATP + 3-Phospho-D-glycerate <=> ADP + 3-Phospho-D-glyceroyl phosphate (R01512, EC 2.7.2.3). Catalysed by phosphoglycerate kinase: pgk (BN49_0736).
Step 8: 3-Phospho-D-glycerate <=> 2-Phospho-D-glycerate. 2-Phospho-D-glycerate <=> 3-Phospho-D-glycerate (R01518, EC 5.4.2.11, 5.4.2.12). Catalysed by 2,3-bisphosphoglycerate-dependent phosphoglycerate mutase: gpmA (BN49_1807); 2,3-bisphosphoglycerate-independent phosphoglycerate mutase: gpmI (BN49_0155); 2,3-bisphosphoglycerate-dependent phosphoglycerate mutase: gpmB (BN49_4346).
Step 9: 2-Phospho-D-glycerate <=> Phosphoenolpyruvate. 2-Phospho-D-glycerate <=> Phosphoenolpyruvate + H2O (R00658, EC 4.2.1.11). Catalysed by enolase 1/2/3: eno (BN49_0991).
Step 10: Phosphoenolpyruvate => Pyruvate. ATP + Pyruvate <=> ADP + Phosphoenolpyruvate (R00200, EC 2.7.1.40). Catalysed by pyruvate kinase: pykA (BN49_3475), pykF (BN49_3238).

[Reaction sequence 2]
Step 1: Oxaloacetate => Phosphoenolpyruvate. ATP + Oxaloacetate <=> ADP + Phosphoenolpyruvate + CO2 (R00341, EC 4.1.1.49). Catalysed by phosphoenolpyruvate carboxykinase (ATP): pckA (BN49_0344), pckA2 (BN49_3386).
Step 2: Phosphoenolpyruvate <=> 2-Phospho-D-glycerate. Reaction R00658 (eno), as in step 9 of reaction sequence 1.
Step 3: 2-Phospho-D-glycerate <=> 3-Phospho-D-glycerate. Reaction R01518 (gpmA, gpmI, gpmB), as in step 8 of reaction sequence 1.
Step 4: 3-Phospho-D-glycerate <=> 3-Phospho-D-glyceroyl phosphate. Reaction R01512 (pgk), as in step 7 of reaction sequence 1.
Step 5: 3-Phospho-D-glyceroyl phosphate <=> D-Glyceraldehyde 3-phosphate. Reaction R01061 (unnamed protein product, gapA), as in step 6 of reaction sequence 1.
Step 6: D-Glyceraldehyde 3-phosphate <=> Glycerone phosphate. Reaction R01015 (tpiA), as in step 5 of reaction sequence 1.
Step 7: Glycerone phosphate + D-Glyceraldehyde 3-phosphate <=> D-Fructose 1,6-bisphosphate. Reaction R01068 (unnamed protein product, fba, fbaA, fbaB), as in step 4 of reaction sequence 1.
Step 8: D-Fructose 1,6-bisphosphate => D-Fructose 6-phosphate. D-Fructose 1,6-bisphosphate + H2O <=> D-Fructose 6-phosphate + Orthophosphate (R00762, EC 3.1.3.11). Catalysed by fructose-1,6-bisphosphatase II: glpX (BN49_0106); fructose-1,6-bisphosphatase I: fbp (BN49_4811).

[Reaction sequence 3]
Step 1: Pyruvate + Thiamin diphosphate => 2-(alpha-Hydroxyethyl)thiamine diphosphate. Pyruvate + Thiamin diphosphate <=> 2-(alpha-Hydroxyethyl)thiamine diphosphate + CO2 (R00014, EC 1.2.4.1). Catalysed by pyruvate dehydrogenase E1 component: aceE (BN49_4222).
Step 2: 2-(alpha-Hydroxyethyl)thiamine diphosphate + Enzyme N6-(lipoyl)lysine <=> [Dihydrolipoyllysine-residue acetyltransferase] S-acetyldihydrolipoyllysine + Thiamin diphosphate (R03270, EC 1.2.4.1). Catalysed by pyruvate dehydrogenase E1 component: aceE.
Step 3: [Dihydrolipoyllysine-residue acetyltransferase] S-acetyldihydrolipoyllysine <=> Acetyl-CoA + Enzyme N6-(dihydrolipoyl)lysine. Acetyl-CoA + Enzyme N6-(dihydrolipoyl)lysine <=> CoA + [Dihydrolipoyllysine-residue acetyltransferase] S-acetyldihydrolipoyllysine (R02569, EC 2.3.1.12). Catalysed by pyruvate dehydrogenase E2 component (dihydrolipoyllysine-residue acetyltransferase): unnamed protein product (BN49_1231), aceF (BN49_4221).
  Alternative to steps 1-3: Pyruvate => Acetyl-CoA. Pyruvate + CoA + NAD+ <=> Acetyl-CoA + CO2 + NADH + H+ (R00209, EC 1.2.1.104). Catalysed by pyruvate dehydrogenase E1 component: aceE; dihydrolipoyl dehydrogenase: lpd (BN49_1230), lpdA (BN49_4220); pyruvate dehydrogenase E2 component (dihydrolipoyllysine-residue acetyltransferase): unnamed protein product, aceF. Alternatively: 2 Reduced ferredoxin + Acetyl-CoA + CO2 + 2 H+ <=> 2 Oxidized ferredoxin + Pyruvate + CoA (R01196, EC 1.2.7.1). Catalysed by pyruvate-ferredoxin/flavodoxin oxidoreductase: unnamed protein product (BN49_2506). Alternatively: Pyruvate + CoA + Oxidized flavodoxin <=> Acetyl-CoA + CO2 + Reduced flavodoxin (R10866, EC 1.2.8.1). Catalysed by pyruvate-ferredoxin/flavodoxin oxidoreductase: unnamed protein product.
Step 4: Enzyme N6-(dihydrolipoyl)lysine <=> Enzyme N6-(lipoyl)lysine. Enzyme N6-(dihydrolipoyl)lysine + NAD+ <=> Enzyme N6-(lipoyl)lysine + NADH + H+ (R07618, EC 1.8.1.4). Catalysed by dihydrolipoyl dehydrogenase: lpd, lpdA.

[Further reactions]
  alpha-D-Glucose <=> beta-D-Glucose (R01602, EC 5.1.3.3). Catalysed by aldose 1-epimerase: galM (BN49_1808).
  beta-D-Glucose => beta-D-Glucose 6-phosphate. ATP + beta-D-Glucose <=> ADP + beta-D-Glucose 6-phosphate (R01600, EC 2.7.1.2). Catalysed by glucokinase: glk.
  alpha-D-Glucose 6-phosphate <=> beta-D-Glucose 6-phosphate (R02739, EC 5.1.3.15, 5.3.1.9). Catalysed by glucose-6-phosphate 1-epimerase: unnamed protein product (BN49_2328); glucose-6-phosphate isomerase: pgi.
  alpha-D-Glucose 6-phosphate <=> beta-D-Fructose 6-phosphate (R02740, EC 5.3.1.9). Catalysed by glucose-6-phosphate isomerase: pgi.
  Pyruvate <=> Phosphoenolpyruvate. ATP + Pyruvate + H2O <=> AMP + Phosphoenolpyruvate + Orthophosphate (R00199, EC 2.7.9.2). Catalysed by pyruvate, water dikinase: ppsA (BN49_3268).
  Acetate => Acetyl-CoA. ATP + Acetate + CoA <=> AMP + Diphosphate + Acetyl-CoA (R00235, EC 6.2.1.1). Catalysed by acetyl-CoA synthetase: acs (BN49_4954).
  Acetaldehyde <=> Acetate. Acetaldehyde + NADP+ + H2O <=> Acetate + NADPH + H+ (R00711, EC 1.2.1.-). Catalysed by aldehyde dehydrogenase: unnamed protein product (BN49_1133).
  (S)-Lactate <=> Pyruvate. (S)-Lactate + NAD+ <=> Pyruvate + NADH + H+ (R00703, EC 1.1.1.27). Catalysed by L-lactate dehydrogenase: ldh2 (BN49_2736).
  Ethanol <=> Acetaldehyde. Ethanol + NADP+ <=> Acetaldehyde + NADPH + H+ (R00746, EC 1.1.1.2). Catalysed by alcohol/geraniol dehydrogenase (NADP+): yjgB (BN49_4754); alcohol dehydrogenase (NADP+): unnamed protein product (BN49_0083).
  Ethanol <=> Acetaldehyde. Ethanol + NAD+ <=> Acetaldehyde + NADH + H+ (R00754, EC 1.1.1.1). Catalysed by alcohol dehydrogenase: unnamed protein product (BN49_4650); S-(hydroxymethyl)glutathione dehydrogenase / alcohol dehydrogenase: unnamed protein product (BN49_3048); alcohol dehydrogenase: eutG (BN49_3998); acetaldehyde dehydrogenase / alcohol dehydrogenase: adhE (BN49_3308); alcohol dehydrogenase, propanol-preferring: unnamed protein product (BN49_2953).
  D-Glucose 1-phosphate => alpha-D-Glucose. D-Glucose 1-phosphate + H2O <=> alpha-D-Glucose + Orthophosphate (R00947, EC 3.1.3.10). Catalysed by glucose-1-phosphatase: unnamed protein product (BN49_2115); glucose-1-phosphatase: unnamed protein product (BN49_4681).
  D-Glucose 1-phosphate <=> alpha-D-Glucose 6-phosphate (R00959, EC 5.4.2.2). Catalysed by phosphoglucomutase: pgm (BN49_1765).
  D-Glucose => alpha-D-Glucose 6-phosphate. Protein N(pi)-phospho-L-histidine + D-Glucose <=> Protein histidine + alpha-D-Glucose 6-phosphate (R02738, EC 2.7.1.199). Catalysed by sugar PTS system EIIA component: crr (BN49_3974); glucose PTS system EIICB or EIICBA component: unnamed protein product (BN49_2186); maltose/glucose PTS system EIICB component: malX (BN49_2574).
  Salicin => Salicin 6-phosphate. Protein N(pi)-phospho-L-histidine + Salicin <=> Protein histidine + Salicin 6-phosphate (R04394, EC 2.7.1.-). Catalysed by beta-glucoside (arbutin/salicin/cellobiose) PTS system EIICB component: unnamed protein product (BN49_1076), unnamed protein product (BN49_1077); sugar PTS system EIIA component: crr.
  Salicin 6-phosphate => beta-D-Glucose 6-phosphate. Salicin 6-phosphate + H2O <=> Salicyl alcohol + beta-D-Glucose 6-phosphate (R05134, EC 3.2.1.86). Catalysed by 6-phospho-beta-glucosidase: celF (BN49_2370), licH (BN49_2444), unnamed protein product (BN49_4788); 6-phospho-beta-glucosidase: casB (BN49_3793), unnamed protein product (BN49_1898), lacG (BN49_3057), unnamed protein product (BN49_1058), ascB (BN49_1075), unnamed protein product (BN49_4033), bglA (BN49_0758), unnamed protein product (BN49_0859).
  Arbutin => Arbutin 6-phosphate. Protein N(pi)-phospho-L-histidine + Arbutin <=> Protein histidine + Arbutin 6-phosphate (R05132, EC 2.7.1.-). Catalysed by beta-glucoside (arbutin/salicin/cellobiose) PTS system EIICB component: unnamed protein product; sugar PTS system EIIA component: crr.
  Arbutin 6-phosphate => beta-D-Glucose 6-phosphate. Arbutin 6-phosphate + H2O <=> Hydroquinone + beta-D-Glucose 6-phosphate (R05133, EC 3.2.1.86). Catalysed by 6-phospho-beta-glucosidase: celF, licH, unnamed protein product; 6-phospho-beta-glucosidase: casB, unnamed protein product, lacG, ascB, bglA.
  Ethanol => Acetaldehyde. Ethanol + Ubiquinone <=> Acetaldehyde + Ubiquinol (R09479, EC 1.1.5.5). Catalysed by alcohol dehydrogenase (quinone), cytochrome c subunit: unnamed protein product (BN49_3187).

This pathway is Glycolysis / Gluconeogenesis - Klebsiella pneumoniae Kp52.145.
KEGG pathway kpnk00010
Class: Metabolism > Carbohydrate metabolism

[Modules complete in this genome]
  Glycolysis, core module involving three-carbon compounds (M00002)
  Gluconeogenesis, oxaloacetate => fructose-6P (M00003)
  Glycolysis (Embden-Meyerhof pathway), glucose => pyruvate (M00001)
  Pyruvate oxidation, pyruvate => acetyl-CoA (M00307)
